One subsystem of Becker2005 - Genome-scale metabolic network of Staphylococcus aureus (iSB619) (openCONTRABASS/CONTRABASS), a genome-scale metabolic model of Staphylococcus aureus subsp. aureus N315: 5 reactions and 5 genes.
The model file names no subsystems; reactions are grouped by the subsystem or pathway that their identifiers have in BiGG, VMH, KEGG or MetaCyc, so a group may be only a fragment of its pathway.

1. Glycerophosphodiester phosphodiesterase (Glycerophosphocholine), EC 3.1.4.2, 3.1.4.46
   sn-Glycero-3-phosphocholine + H2O -> Choline + Glycerol 3-phosphate + H+  (cytosol)
   Genes: SA0036 or SA0820 or SA1542 or SA0969 or SA0220

2. Glycerophosphodiester phosphodiesterase (Glycerophosphoethanolamine), EC 3.1.4.2, 3.1.4.46
   sn-Glycero-3-phosphoethanolamine + H2O -> Ethanolamine + Glycerol 3-phosphate + H+  (cytosol)
   Genes: SA0036 or SA0820 or SA1542 or SA0969 or SA0220

3. Glycerophosphodiester phosphodiesterase (Glycerophosphoserine), EC 3.1.4.46
   Glycerophosphoserine + H2O -> Glycerol 3-phosphate + H+ + L-Serine  (cytosol)
   Genes: SA0036 or SA0820 or SA1542 or SA0969 or SA0220

4. Glycerophosphodiester phosphodiesterase (Glycerophosphoglycerol), EC 3.1.4.46
   Glycerophosphoglycerol + H2O -> Glycerol 3-phosphate + Glycerol + H+  (cytosol)
   Genes: SA0036 or SA0820 or SA1542 or SA0969 or SA0220

5. Glycerophosphodiester phosphodiesterase (Glycerophosphoinositol), EC 3.1.4.44
   sn-Glycero-3-phospho-1-inositol + H2O -> Glycerol 3-phosphate + H+ + myo-Inositol  (cytosol)
   Genes: SA0036 or SA0820 or SA1542 or SA0969 or SA0220

Genes: SA0036, SA0820, SA1542, SA0969, SA0220

Subsystem: Glycerophospholipid metabolism